Lactobacillus sakei strain RI-404 (Tjmoutinho/Lactobacillus): Peptidoglycan biosynthesis
Organism: Latilactobacillus sakei
7 reactions and 6 genes.
The model file names no subsystems; reactions are grouped by the subsystem or pathway that their identifiers have in BiGG, VMH, KEGG or MetaCyc, so a group may be only a fragment of its pathway.

1. UDP-N-acetylmuramoyl-L-alanyl-D-glutamate:L-lysine gamma-ligase (ADP-forming), EC 6.3.2.7
   ATP + L-Lysine + UDP-N-acetylmuramoyl-L-alanyl-D-glutamate ⇌ ADP + Phosphate + H+ + UDP-N-acetylmuramoyl-L-alanyl-D-glutamyl-L-lysine  (cytosol)
   Genes: 1599__SBML_DOT(SBML_DOT__peg_._1561

2. Undecaprenyl-diphosphate phosphohydrolase, EC 3.6.1.27
   H2O + Bactoprenyl diphosphate → Phosphate + 2 H+ + Undecaprenylphosphate  (cytosol)
   Genes: 1599__SBML_DOT(SBML_DOT__peg_._1450

3. UDPMurAc(oyl-L-Ala-D-gamma-Glu-L-Lys-D-Ala-D-Ala):undecaprenyl-phosphate phospho-N-acetylmuramoyl-pentapeptide-transferase, EC 2.7.8.13
   Undecaprenylphosphate + UDPMurAc(oyl-L-Ala-D-gamma-Glu-L-Lys-D-Ala-D-Ala) ⇌ UMP + MurAc(oyl-L-Ala-D-gamma-Glu-L-Lys-D-Ala-D-Ala)-diphospho- undecaprenol  (cytosol)
   Genes: 1599__SBML_DOT(SBML_DOT__peg_._333

4. UDP-N-acetylmuramoyl-L-alanyl-gamma-D-glutamyl-meso-2,6-diaminopimeloyl-D-alanyl-D-alanine:undecaprenyl-phosphate phospho-N-acetylmuramoyl-pentapeptide-transferase, EC 2.7.8.13
   Undecaprenylphosphate + UDP-N-acetylmuramoyl-L-alanyl-D-glutamyl-6-carboxy-L-lysyl-D-alanyl- D-alanine ⇌ UMP + Undecaprenyl-diphospho-N-acetylmuramoyl-L-alanyl-D-glutamyl-meso-2-6-diaminopimeloyl-D-alanyl-D-alanine  (cytosol)
   Genes: 1599__SBML_DOT(SBML_DOT__peg_._333

5. UDP-N-acetyl-D-glucosamine:undecaprenyl-diphospho-N-acetylmuramoyl-L-alanyl-gamma-D-glutamyl-meso-2,6-diaminopimeloyl-D-alanyl-D-alanine 4-beta-N-acetylglucosaminlytransferase, EC 2.4.1.227
   UDP-N-acetylglucosamine + Undecaprenyl-diphospho-N-acetylmuramoyl-L-alanyl-D-glutamyl-meso-2-6-diaminopimeloyl-D-alanyl-D-alanine ⇌ UDP + Undecaprenyl-diphospho-N-acetylmuramoyl--N-acetylglucosamine-L-ala-D-glu-meso-2-6-diaminopimeloyl-D-ala-D-ala  (cytosol)
   Genes: 1599__SBML_DOT(SBML_DOT__peg_._335

6. UDP-N-acetyl-D-glucosamine:N-acetyl-alpha-D-muramyl(oyl-L-Ala-gamma-D-Glu-L-Lys-D-Ala-D-Ala)-diphosphoundecaprenol 4-beta-N-acetylglucosaminlytransferase, EC 2.4.1.227
   UDP-N-acetylglucosamine + MurAc(oyl-L-Ala-D-gamma-Glu-L-Lys-D-Ala-D-Ala)-diphospho- undecaprenol ⇌ UDP + Undecaprenyl-diphospho-N-acetylmuramoyl-(N-acetylglucosamine)-L-alanyl-gamma-D-glutamyl-L-lysyl-D-alanyl-D-alanine  (cytosol)
   Genes: 1599__SBML_DOT(SBML_DOT__peg_._335

7. Undecaprenyl-diphospho-N-acetylmuramoyl-(N-acetylglucosamine)-L-alanyl-gamma-D-glutamyl-L-lysyl-D-alanyl-D-alanine:ammonia ligase (ADP-forming), EC 6.3.5.-
   ATP + NH3 + Undecaprenyl-diphospho-N-acetylmuramoyl-(N-acetylglucosamine)-L-alanyl-gamma-D-glutamyl-L-lysyl-D-alanyl-D-alanine → ADP + Phosphate + H+ + Undecaprenyl-diphospho-N-acetylmuramoyl-(N-acetylglucosamine)-L-alanyl-D-isoglutaminyl-L-lysyl-D-alanyl-D-alanine  (cytosol)
   Genes: 1599__SBML_DOT(SBML_DOT__peg_._1572